KBase model GCF_001548015.1: Peptidoglycan biosynthesis
Organism: Methylobacterium aquaticum
7 reactions and 6 genes.
The model file names no subsystems; reactions are grouped by the subsystem or pathway that their identifiers have in BiGG, VMH, KEGG or MetaCyc, so a group may be only a fragment of its pathway.

1. Undecaprenyl-diphosphate phosphohydrolase (rxn03901_c0), EC 3.6.1.27
   H2O + Bactoprenyl diphosphate => Phosphate + 2 H+ + Undecaprenylphosphate  (cytosol)
   Genes: Maq22A_RS07350

2. UDPMurAc(oyl-L-Ala-D-gamma-Glu-L-Lys-D-Ala-D-Ala):undecaprenyl-phosphate phospho-N-acetylmuramoyl-pentapeptide-transferase (rxn03903_c0), EC 2.7.8.13
   Undecaprenylphosphate + UDPMurAc(oyl-L-Ala-D-gamma-Glu-L-Lys-D-Ala-D-Ala) <=> UMP + MurAc(oyl-L-Ala-D-gamma-Glu-L-Lys-D-Ala-D-Ala)-diphospho- undecaprenol  (cytosol)
   Genes: Maq22A_RS02065

3. UDP-N-acetylmuramoyl-L-alanyl-gamma-D-glutamyl-meso-2,6-diaminopimeloyl-D-alanyl-D-alanine:undecaprenyl-phosphate phospho-N-acetylmuramoyl-pentapeptide-transferase (rxn03904_c0), EC 2.7.8.13
   Undecaprenylphosphate + UDP-N-acetylmuramoyl-L-alanyl-D-glutamyl-6-carboxy-L-lysyl-D-alanyl- D-alanine <=> UMP + Undecaprenyl-diphospho-N-acetylmuramoyl-L-alanyl-D-glutamyl-meso-2-6-diaminopimeloyl-D-alanyl-D-alanine  (cytosol)
   Genes: Maq22A_RS02065

4. UDP-N-acetyl-D-glucosamine:undecaprenyl-diphospho-N-acetylmuramoyl-L-alanyl-gamma-D-glutamyl-meso-2,6-diaminopimeloyl-D-alanyl-D-alanine 4-beta-N-acetylglucosaminlytransferase (rxn03408_c0), EC 2.4.1.227
   UDP-N-acetylglucosamine + Undecaprenyl-diphospho-N-acetylmuramoyl-L-alanyl-D-glutamyl-meso-2-6-diaminopimeloyl-D-alanyl-D-alanine <=> UDP + Undecaprenyl-diphospho-N-acetylmuramoyl--N-acetylglucosamine-L-ala-D-glu-meso-2-6-diaminopimeloyl-D-ala-D-ala  (cytosol)
   Genes: Maq22A_RS10950 and Maq22A_RS25655

5. Undecaprenyl-diphospho-N-acetylmuramoyl-(N-acetylglucosamine)- (rxn03409_c0), EC 6.3.1.2
   ATP + NH3 + Undecaprenyl-diphospho-N-acetylmuramoyl--N-acetylglucosamine-L-ala-D-glu-meso-2-6-diaminopimeloyl-D-ala-D-ala => ADP + Phosphate + H+ + Undecaprenyl-diphospho-N-acetylmuramoyl-(N-acetylglucosamine)-L-alanyl-D-glutaminyl-meso-2,6-diaminopimeloyl-D-alanyl-D-alanine  (cytosol)
   Genes: Maq22A_RS06650 and Maq22A_RS01695

6. UDP-N-acetyl-D-glucosamine:N-acetyl-alpha-D-muramyl(oyl-L-Ala-gamma-D-Glu-L-Lys-D-Ala-D-Ala)-diphosphoundecaprenol 4-beta-N-acetylglucosaminlytransferase (rxn03933_c0), EC 2.4.1.227
   UDP-N-acetylglucosamine + MurAc(oyl-L-Ala-D-gamma-Glu-L-Lys-D-Ala-D-Ala)-diphospho- undecaprenol <=> UDP + Undecaprenyl-diphospho-N-acetylmuramoyl-(N-acetylglucosamine)-L-alanyl-gamma-D-glutamyl-L-lysyl-D-alanyl-D-alanine  (cytosol)
   Genes: Maq22A_RS10950 and Maq22A_RS25655

7. Undecaprenyl-diphospho-N-acetylmuramoyl-(N-acetylglucosamine)-L-alanyl-gamma-D-glutamyl-L-lysyl-D-alanyl-D-alanine:ammonia ligase (ADP-forming) (rxn03407_c0), EC 6.3.5.-
   ATP + NH3 + Undecaprenyl-diphospho-N-acetylmuramoyl-(N-acetylglucosamine)-L-alanyl-gamma-D-glutamyl-L-lysyl-D-alanyl-D-alanine => ADP + Phosphate + H+ + Undecaprenyl-diphospho-N-acetylmuramoyl-(N-acetylglucosamine)-L-alanyl-D-isoglutaminyl-L-lysyl-D-alanyl-D-alanine  (cytosol)
   Genes: Maq22A_RS06650 and Maq22A_RS01695